One subsystem of 1378168.0 (lanl/friendlyNets), a genome-scale metabolic model of Firmicutes bacterium ASF500: 3 reactions.
The model file names no subsystems; reactions are grouped by the subsystem or pathway that their identifiers have in BiGG, VMH, KEGG or MetaCyc, so a group may be only a fragment of its pathway.

1. RXN-9277, EC 1.14.13.-
   NADPH + O2 + H+ + 3-Octaprenyl-4-hydroxybenzoate => 3,4-dihydroxy-5-all-trans-octaprenylbenzoate + H2O + NADP  (cytosol)

2. 3-octaprenyl-4,5-dihydroxybenzoate methyltransferase, EC 2.1.1.114
   S-Adenosyl-L-methionine + 3,4-dihydroxy-5-all-trans-octaprenylbenzoate => S-Adenosyl-homocysteine + H+ + 3-(3,7,11,15,19,23-octamethyltetracosa-2,6,10,14,18,22-hexaenyl) -4-hydroxy-5-methoxy-benzoic acid  (cytosol)

3. RXN-9283, EC 4.1.1.-
   3-(3,7,11,15,19,23-octamethyltetracosa-2,6,10,14,18,22-hexaenyl) -4-hydroxy-5-methoxy-benzoic acid + H+ => CO2 + 2-Octaprenyl-6-methoxyphenol  (cytosol)

Subsystem: ubiquinol-8 biosynthesis (eukaryotic)